One subsystem of AGORA2 Salmonella enterica subsp enterica serovar Heidelberg str 41563, a genome-scale metabolic model of Salmonella enterica subsp enterica serovar Heidelberg str 41563, version 2.01: 19 reactions and 26 genes.

1. ATP phosphoribosyltransferase, EC 2.4.2.17
   ATP + 5-Phospho-alpha-D-ribose 1-diphosphate -> Diphosphate + 1-(5-Phosphoribosyl)-ATP  (cytosol)
   Genes: 1124941.3.2842_1.peg

2. phosphoribosyl-ATP pyrophosphatase, EC 3.6.1.31
   H2O + 1-(5-Phosphoribosyl)-ATP -> H+ + Diphosphate + 1-(5-Phosphoribosyl)-AMP  (cytosol)
   Genes: 1124941.3.2835_5_4.peg

3. phosphoribosyl-AMP cyclohydrolase, EC 3.5.4.19
   H2O + 1-(5-Phosphoribosyl)-AMP -> 1-(5-Phosphoribosyl)-5-[(5-phosphoribosylamino)methylideneamino]imidazole-4-carboxamide  (cytosol)
   Genes: 1124941.3.2835_5_4.peg

4. 1-(5-phosphoribosyl)-5-[(5-phosphoribosylamino)methylideneamino)imidazole-4-carboxamide isomerase, EC 5.3.1.16
   1-(5-Phosphoribosyl)-5-[(5-phosphoribosylamino)methylideneamino]imidazole-4-carboxamide <-> 5-[(5-phospho-1-deoxyribulos-1-ylamino)methylideneamino]-1-(5-phosphoribosyl)imidazole-4-carboxamide  (cytosol)
   Genes: 1124941.3.2837_6.peg

5. Imidazole-glycerol-3-phosphate synthase, EC 2.4.2.-
   L-glutamine + 5-[(5-phospho-1-deoxyribulos-1-ylamino)methylideneamino]-1-(5-phosphoribosyl)imidazole-4-carboxamide -> 5-Amino-1-(5-Phospho-D-ribosyl)imidazole-4-carboxamide + D-erythro-1-(Imidazol-4-yl)glycerol 3-phosphate + L-glutamate + H+  (cytosol)
   Genes: 1124941.3.2838_7.peg

6. imidazoleglycerol-phosphate dehydratase, EC 4.2.1.19
   D-erythro-1-(Imidazol-4-yl)glycerol 3-phosphate -> H2O + 3-(Imidazol-4-yl)-2-oxopropyl phosphate  (cytosol)
   Genes: 1124941.3.2839_11_8.peg

7. Histidinol-phosphate aminotransferase (EC 2.6.1.9)
   2-Oxoglutarate + L-Histidinol phosphate <-> L-glutamate + 3-(Imidazol-4-yl)-2-oxopropyl phosphate  (cytosol)
   Genes: 1124941.3.2840_9.peg

8. histidinol-phosphatase, EC 3.1.3.15
   H2O + L-Histidinol phosphate -> L-Histidinol + phosphate  (cytosol)
   Genes: 1124941.3.2839_11_8.peg

9. histidinol dehydrogenase, EC 1.1.1.23
   H2O + L-Histidinol + 2 NAD+ -> 3 H+ + L-histidine + 2 NADH  (cytosol)
   Genes: 1124941.3.2841_15.peg

10. Histidase, EC 4.3.1.3
   L-histidine -> Ammonium + Urocanate  (cytosol)
   Genes: SEEH1563_RS47715 or WP_001095241.1

11. Urocanase, EC 4.2.1.49
   H2O + Urocanate -> 4-Imidazolone-5-propanoate  (cytosol)
   Genes: WP_001115217.1 or SEEH1563_RS47710

12. Imidazolonepropionase, EC 3.5.2.7
   4-Imidazolone-5-propanoate + H2O -> N-Formimidoyl-L-glutamate + H+  (cytosol)
   Genes: WP_001249473.1 or SEEH1563_RS47695

13. formimidoylglutamase, EC 3.5.3.8
   N-Formimidoyl-L-glutamate + H2O + H+ -> Formamide + L-glutamate  (cytosol)
   Genes: SEEH1563_RS47700 or SEEH1563_RS41150

14. Histidine Decarboxylase, EC 4.1.1.22, 4.1.1.28
   H+ + L-histidine -> CO2 + Histamine  (cytosol)
   Genes: SEEH1563_RS32905 or WP_001005548.1

15. L-histidinol:NAD+ oxidoreductase
   L-Histidinol + NAD+ <-> H+ + L-Histidinal + NADH  (cytosol)
   Genes: (WP_000009626.1 or SEEH1563_RS38520) or (SEEH1563_RS38520 or WP_000009626.1)

16. L-histidinal:NAD+ oxidoreductase
   H2O + L-Histidinal + NAD+ -> 2 H+ + L-histidine + NADH  (cytosol)
   Genes: (WP_000009626.1 or SEEH1563_RS38520) or (WP_000009626.1 or SEEH1563_RS38520)

17. Imidazole Acetaldeyde Dehydrogenase, EC 1.2.1.3
   H2O + imidazole-4-acetaldehyde + NAD+ -> 2 H+ + imidazol-4-ylacetate + NADH  (cytosol)
   Genes: WP_000153505.1 or WP_001097680.1 or SEEH1563_RS43590 or WP_000183988.1

18. iad[c] amidohydrolase, EC 3.5.1.4
   H2O + Indole-3-acetamide -> indole-3-acetate + Ammonium  (cytosol)
   Genes: SEEH1563_RS33245 or SEEH1563_RS35085

19. N-Formyl-L-aspartate amidohydrolase
   H2O + N-Formyl-L-aspartate <-> L-aspartate + Formate  (cytosol)
   Genes: SEEH1563_RS37440

Subsystem: Histidine metabolism